One subsystem of Rubrobacter xylanophilus DSM 9941 SEED model (ModelSEED/ProjectNotebooks), a genome-scale metabolic model of Rubrobacter xylanophilus DSM 9941: 10 reactions and 14 genes.

1. 5-methyltetrahydrofolate:NAD+ oxidoreductase, EC 1.5.1.20
   NAD + 5-Methyltetrahydrofolate ⇌ NADH + H+ + 5-10-Methylenetetrahydrofolate  (cytosol)
   Genes: peg.1443 or peg.693 or peg.770

2. 5-methyltetrahydrofolate:NADP+ oxidoreductase, EC 1.5.1.20
   NADP + 5-Methyltetrahydrofolate ⇌ NADPH + H+ + 5-10-Methylenetetrahydrofolate  (cytosol)
   Genes: peg.1443 or peg.693 or peg.770

3. S-Adenosyl-L-homocysteine hydrolase, EC 3.3.1.1
   H2O + S-Adenosyl-homocysteine ⇌ Homocysteine + Adenosine  (cytosol)
   Genes: peg.1761 or peg.210

4. 5-Methyltetrahydropteroyltri-L-glutamate:L-homocysteine, EC 2.1.1.14
   Homocysteine + 5-Methyltetrahydropteroyltri-L-glutamate ⇌ L-Methionine + Tetrahydropteroyltri-L-glutamate  (cytosol)
   Genes: peg.768 and peg.769

5. ATP:L-methione S-adenosyltransferase, EC 2.5.1.6
   H2O + ATP + L-Methionine → Phosphate + PPi + S-Adenosyl-L-methionine  (cytosol)
   Genes: peg.1354

6. L-Homoserine:NADP+ oxidoreductase, EC 1.1.1.3
   NADP + L-Homoserine ⇌ NADPH + H+ + L-Aspartate4-semialdehyde  (cytosol)
   Genes: peg.1001

7. O3-Acetyl-L-serine acetate-lyase (adding hydrogen sulfide), EC 2.5.1.47
   H2S + O-Acetyl-L-serine → Acetate + H+ + L-Cysteine  (cytosol)
   Genes: peg.2794 or peg.427 or peg.691

8. cysteine synthase (Thiosulfate), EC 4.2.99.8
   H2S2O3 + O-Acetyl-L-serine + trdrd ⇌ Acetate + Sulfite + L-Cysteine + trdox  (cytosol)
   Genes: peg.2794 or peg.427 or peg.691

9. ATP:L-homoserine O-phosphotransferase, EC 2.7.1.39
   ATP + L-Homoserine ⇌ ADP + O-Phospho-L-homoserine  (cytosol)
   Genes: peg.2732

10. Acetyl-CoA:L-homoserine O-acetyltransferase, EC 2.3.1.31
   Acetyl-CoA + L-Homoserine → CoA + O-Acetyl-L-homoserine  (cytosol)
   Genes: peg.999

Subsystem: Methionine Biosynthesis